Model Exported from COBRA Toolbox (emilpaulitz/PCM): sulfur assimilation
Organism: an organism or community that the file does not name
3 reactions and 8 genes.

1. APS reductase (APSR_h), EC 1.8.4.9
   2 Glutathione + Adenosine 5-phosphosulfate => Adenosine 5-monophosphate + 2 H+, proton + Sulfite + Glutathione disulfide  (chloroplast)
   Genes: LOC102579112 or LOC102587128 or LOC102600029

2. ATP sulfurylase (ATPSL_h), EC 2.7.7.4
   Adenosine 5-triphosphate + Sulfate + H+, proton => Diphosphate, Pyrophosphate + Adenosine 5-phosphosulfate  (chloroplast)
   Genes: LOC102593381 or LOC102593763 or lcl_NW_006239139.1_prot_XP_006356042.1_22479 or lcl_NW_006239139.1_prot_XP_006356043.1_22480

3. SO3 reductase (SO3R_h), EC 1.8.7.1
   7 H+, proton + Sulfite + 6 Reduced ferredoxin => 3 H2O, water + 6 Oxidized ferredoxin + Hydrosulfide  (chloroplast)
   Genes: LOC102601168

Genes: LOC102579112, LOC102587128, LOC102600029, LOC102593381, LOC102593763, lcl_NW_006239139.1_prot_XP_006356042.1_22479, lcl_NW_006239139.1_prot_XP_006356043.1_22480, LOC102601168